AGORA2 Bacillus cereus BAG1X2 2: Pyrimidine catabolism
Organism: Bacillus cereus BAG1X2 2
21 reactions and 31 genes.

- 2-Deoxy-5-hydroxymethylcytidine-5-diphosphate + ATP ⇌ 2-Deoxy-5-hydroxymethylcytidine-5-triphosphate + ADP in the cytosol. ATP:2-deoxy-5-hydroxymethylcytidine-5-diphosphate phosphotransferase, encoded by WP_016082260.1.
- cytosine + H2O + H+ → Ammonium + uracil in the cytosol. Cytosine Deaminase (EC 3.5.4.1), encoded by ICK_RS04990. Rhea 20608; KEGG R00974; MetaNetX MNXR96927.
- phosphate + Uridine ⇌ alpha-D-Ribose 1-phosphate + uracil in the cytosol. Pyrimidine-Nucleoside Phosphorylase (Uracil) (EC 2.4.2.2, 2.4.2.3), encoded by ICK_RS07215 or WP_016080382.1 or WP_001983022.1 or ICK_RS18305. Rhea 24391; KEGG R01876; MetaNetX MNXR103377.
- cytosine + alpha-D-Ribose 1-phosphate ⇌ Cytidine + phosphate in the cytosol. pyrimidine nucleoside phosphorylase cytosine (EC 2.4.2.2), encoded by ICK_RS07215 or WP_001983022.1 or WP_016080382.1 or ICK_RS18305. MetaNetX MNXR4547.
- Cytidine + H2O + H+ → Ammonium + Uridine in the cytosol. Cytidine Deaminase (EC 3.5.4.5), encoded by (WP_000358540.1 or WP_001086285.1 or ICK_RS18300 or ICK_RS06140) or ICK_RS06735. Rhea 16072; KEGG R01878; MetaNetX MNXR97039.
- dCTP + 2 H2O → dUMP + Ammonium + Diphosphate in the cytosol. dCTP aminohydrolase (dUMP-forming), encoded by WP_000358540.1 or WP_001086285.1 or ICK_RS18300 or ICK_RS06140. MetaNetX MNXR93919.
- dUMP + H2O → Deoxyuridine + phosphate in the cytosol. 5-Nucleotidase (dUMP) (EC 3.1.3.5, 3.1.3.89), encoded by ICK_RS12115 or ICK_RS07140. Rhea 29358; KEGG R02102; MetaNetX MNXR102028.
- (S)-dihydroorotate + NAD+ → H+ + NADH + Orotate in the cytosol. NAD dependent dihydoorotic acid dehydrogenase, encoded by 1053174.3.1671_10.peg or 1053174.3.1672_11.peg.
- 5,6-dihydrouracil + H2O → N-carbamoyl-beta-alaninate + H+ in the cytosol. Dihydropyrimidinase (5, 6-Dihydrouracil) (EC 3.5.2.2), encoded by ICK_RS16480 or ICK_RS10665 or ICK_RS11835. Rhea 16124; KEGG R02269; MetaNetX MNXR97432.
- dUTP + H2O → dUMP + H+ + Diphosphate in the cytosol. DUTP Diphosphatase (EC 3.6.1.-, 3.6.1.23, 3.6.1.9), encoded by (ICK_RS32405 or ICK_RS31330) or (ICK_RS20530 or WP_016081353.1 or ICK_RS14050 or ICK_RS23930 or WP_000796253.1 or WP_016081416.1). Rhea 10251; KEGG R02100; MetaNetX MNXR97822.
- 5-Methylcytosine + H2O + H+ → Ammonium + Thymine in the cytosol. 5-Methylcytosine aminohydrolase (EC 3.5.4.1), encoded by ICK_RS04990. MetaNetX MNXR83288.
- H+ + NADH + Thymine → 5,6-dihydrothymine + NAD+ in the cytosol. 5, 6-Dihydrothymine:NAD+ Oxidoreductase (EC 1.3.1.1), encoded by ICK_RS12830 or WP_016081177.1. KEGG R01414; MetaNetX MNXR105323.
- 5,6-dihydrothymine + H2O → 3-Ureidoisobutyrate + H+ in the cytosol. Dihydropyrimidinase (Dihydrothymine) (EC 3.5.2.2), encoded by ICK_RS11835 or ICK_RS16480 or ICK_RS10665. MetaNetX MNXR97433.
- H2O + UMP → phosphate + Uridine in the cytosol. 5-Nucleotidase (UMP) (EC 3.1.3.5), encoded by ICK_RS12115 or ICK_RS07140. Rhea 29362; KEGG R00963; MetaNetX MNXR102032.
- CMP + H2O → Cytidine + phosphate in the cytosol. 5-Nucleotidase (CMP) (EC 3.1.3.5, 3.1.3.91), encoded by ICK_RS07140 or ICK_RS12115. Rhea 29370; KEGG R00511; MetaNetX MNXR102034.
- dTMP + H2O → phosphate + Thymidine in the cytosol. 5-Nucleotidase (dTMP) (EC 3.1.3.35, 3.1.3.5, 3.1.3.89), encoded by ICK_RS12115 or ICK_RS07140. Rhea 11083; KEGG R01569; MetaNetX MNXR102035.
- 5,6-dihydrouracil + NAD+ → H+ + NADH + uracil in the cytosol. 5, 6-Dihydrouracil:NAD+ Oxidoreductase (EC 1.3.1.1), encoded by WP_016081177.1 or ICK_RS12830. MetaNetX MNXR5810.
- dCMP + H2O + H+ → dUMP + Ammonium in the cytosol. dCMP deaminase irreversible, encoded by ICK_RS31390 or ICK_RS06015.
- Deoxycytidine + H2O + H+ → Deoxyuridine + Ammonium in the cytosol. Deoxycytidine Deaminase (EC 3.5.4.5), encoded by (ICK_RS18300 or WP_001086285.1 or WP_000358540.1 or ICK_RS06140) or ICK_RS06735. Rhea 13436; KEGG R02485; MetaNetX MNXR97207.
- dCMP + H2O → Deoxycytidine + phosphate in the cytosol. 5-Nucleotidase (dCMP) (EC 3.1.3.5, 3.1.3.89), encoded by ICK_RS12115 or ICK_RS07140. Rhea 29366; KEGG R01664; MetaNetX MNXR102033.
- ATP + Deoxycytidine → ADP + dCMP + H+ in the cytosol. ATP:Deoxycitidine 5-Phosphotransferase (EC 2.7.1.74), encoded by WP_001053585.1. MetaNetX MNXR1459.